One subsystem of AGORA2 Streptococcus mutans 11A1, a genome-scale metabolic model of Streptococcus mutans 11A1, version 2.01: 15 reactions and 15 genes.

reaction | equation | compartment | EC | gene rule | PMID
aspartate kinase, irreversible | L-aspartate + ATP → 4-Phospho-L-aspartate + ADP | cytosol | - | 857155.3.541.peg | -
aspartate-semialdehyde dehydrogenase | L-Aspartate 4-semialdehyde + NADP+ + phosphate ⇌ 4-Phospho-L-aspartate + H+ + NADPH | cytosol | 1.2.1.11 | 857155.3.316_2.peg | -
choline dehydrogenase | Choline + NAD+ → betaine aldehyde + H+ + NADH | cytosol | 1.1.1.-, 1.1.1.1 | SMU3_RS04900 or SMU3_RS04695 | -
glycine cleavage complex | S-Aminomethyldihydrolipoylprotein + 5,6,7,8-Tetrahydrofolate → Dihydrolipolprotein + 5,10-Methylenetetrahydrofolate + Ammonium | cytosol | 2.1.2.10 | WP_002274467.1 or SMU3_RS02595 | -
glycine-cleavage complex | Dihydrolipolprotein + NAD+ → H+ + Lipoylprotein + NADH | cytosol | 1.8.1.4 | WP_002274355.1 | -
Glycine Hydroxymethyltransferase, Reversible | L-serine + 5,6,7,8-Tetrahydrofolate ⇌ Glycine + H2O + 5,10-Methylenetetrahydrofolate | cytosol | 2.1.2.1 | 857155.3.1661.peg | -
glycerate dehydrogenase | H+ + 3-hydroxypyruvate + NADH ⇌ D-glycerate + NAD+ | cytosol | 1.1.1.29 | - | -
homoserine dehydrogenase (NADH) | L-homoserine + NAD+ ⇌ L-Aspartate 4-semialdehyde + H+ + NADH | cytosol | 1.1.1.3 | 857155.3.295.peg | -
homoserine dehydrogenase (NADPH) | L-homoserine + NADP+ ⇌ L-Aspartate 4-semialdehyde + H+ + NADPH | cytosol | 1.1.1.3 | 857155.3.295.peg | -
homoserine kinase | ATP + L-homoserine → ADP + H+ + O-phosphonato-L-homoserine(2-) | cytosol | 2.7.1.39 | 857155.3.296_6.peg | -
Threonine Synthase | H2O + O-phosphonato-L-homoserine(2-) → phosphate + L-threonine | cytosol | 4.2.3.1 | 857155.3.1159.peg | -
L-Threonine Deaminase | L-threonine → 2-Oxobutanoate + Ammonium | cytosol | 4.3.1.19 | 857155.3.1749_3.peg | -
3-Phospho-D-glycerateNAD+ 2-oxidoreductase | 3-Phospho-D-glycerate + NAD+ ⇌ 3-phosphonatooxypyruvate(3-) + H+ + NADH | cytosol | 1.1.1.95 | 857155.3.1590.peg | -
Phosphoserine Transaminase | 3-phosphonatooxypyruvate(3-) + L-glutamate → 2-Oxoglutarate + O-Phospho-L-serine | cytosol | 2.6.1.52 | 857155.3.1587_2.peg | -
Phosphoserine Phosphatase (L-Serine) | H2O + O-Phospho-L-serine → phosphate + L-serine | cytosol | 3.1.3.3 | 857155.3.1536_4.peg | -

Subsystem: Glycine, serine, alanine, and threonine metabolism